Lactobacillus paracasei subsp. paracasei Lpp226 (Tjmoutinho/Lactobacillus): Nicotinate and nicotinamide metabolism
Organism: Lacticaseibacillus paracasei subsp. paracasei Lpp226
10 reactions and 9 genes.
The model file names no subsystems; reactions are grouped by the subsystem or pathway that their identifiers have in BiGG, VMH, KEGG or MetaCyc, so a group may be only a fragment of its pathway.

1. N-Ribosylnicotinamide:orthophosphate ribosyltransferase (rxn01646_c), EC 2.4.2.1
   Phosphate + N-Ribosylnicotinamide <-> H+ + Nicotinamide + Ribose 1-phosphate  (cytosol)
   Genes: 1256226_._3_._peg_._2859

2. Nicotinamide amidohydrolase (rxn00938_c), EC 3.5.1.19, 3.5.1.4
   H2O + Nicotinamide -> NH3 + Niacin  (cytosol)
   Genes: 1256226_._3_._peg_._632

3. Nicotinate D-ribonucleoside:orthophosphate ribosyltransferase (rxn01647_c), EC 2.4.2.1
   Phosphate + Nicotinate D-ribonucleoside <-> H+ + Niacin + Ribose 1-phosphate  (cytosol)
   Genes: 1256226_._3_._peg_._2859

4. Nicotinate D-ribonucleotide:diphosphate phosphoribosyltransferase (rxn01265_c), EC 2.4.2.11
   PPi + Nicotinate ribonucleotide <-> PRPP + Niacin  (cytosol)
   Genes: 1256226_._3_._peg_._2085 or 1256226_._3_._peg_._631

5. Nicotinate-nucleotide:pyrophosphate phosphoribosyltransferase (carboxylating) (rxn02402_c), EC 2.4.2.19
   H+ + PRPP + Quinolinate -> CO2 + PPi + Nicotinate ribonucleotide  (cytosol)
   Genes: 1256226_._3_._peg_._705

6. ATP:nicotinamide-nucleotide adenylyltransferase (rxn02155_c), EC 2.7.7.1, 2.7.7.18
   ATP + Nicotinate ribonucleotide <-> PPi + Deamido-NAD  (cytosol)
   Genes: 1256226_._3_._peg_._1957 or 1256226_._3_._peg_._1957

7. deamido-NAD+:ammonia ligase (AMP-forming) (rxn00138_c), EC 6.3.1.5, 6.3.5.1
   ATP + NH3 + Deamido-NAD -> NAD + PPi + AMP + 2 H+  (cytosol)
   Genes: 1256226_._3_._peg_._2087

8. ATP:N-ribosylnicotinamide 5'-phosphotransferase (rxn01671_c), EC 2.7.1.22
   ATP + N-Ribosylnicotinamide <-> ADP + H+ + Nicotinamide ribonucleotide  (cytosol)
   Genes: 1256226_._3_._peg_._1068

9. ATP:nicotinamide-nucleotide adenylyltransferase (rxn00105_c), EC 2.7.7.1, 2.7.7.18
   ATP + Nicotinamide ribonucleotide <-> NAD + PPi  (cytosol)
   Genes: 1256226_._3_._peg_._1957

10. ATP:NAD+ 2'-phosphotransferase (rxn00077_c), EC 2.7.1.23
   ATP + NAD <-> NADP + ADP + H+  (cytosol)
   Genes: 1256226_._3_._peg_._1233